A KEGG organism pathway
Organism: Azoarcus olearius DQS-4 (Prokaryotes > Bacteria > Betaproteobacteria > Azoarcus) (part 7 of 9)
Genes are placed on KEGG's reference pathway by orthology. The organism may not use every step.

## Further reactions
2-Oxoglutarate <=> L-Glutamate. 2 L-Glutamate + NADP+ <=> L-Glutamine + 2-Oxoglutarate + NADPH + H+ (R00114, EC 1.4.1.13). Catalysed by glutamate synthase (NADPH) large chain: dqs_3787; glutamate synthase (NADPH) small chain: dqs_3786.
L-Glutamate <=> (S)-1-Pyrroline-5-carboxylate. (S)-1-Pyrroline-5-carboxylate + NAD+ + 2 H2O <=> L-Glutamate + NADH + H+ (R00707, EC 1.2.1.88). Catalysed by RHH-type transcriptional regulator, proline utilization regulon repressor / proline dehydrogenase / delta 1-pyrroline-5-carboxylate dehydrogenase: dqs_3904.
L-erythro-4-Hydroxyglutamate <=> L-1-Pyrroline-3-hydroxy-5-carboxylate. L-1-Pyrroline-3-hydroxy-5-carboxylate + NAD+ + 2 H2O <=> L-erythro-4-Hydroxyglutamate + NADH + H+ (R04444, EC 1.2.1.88). Catalysed by RHH-type transcriptional regulator, proline utilization regulon repressor / proline dehydrogenase / delta 1-pyrroline-5-carboxylate dehydrogenase: dqs_3904.
L-erythro-4-Hydroxyglutamate <=> L-1-Pyrroline-3-hydroxy-5-carboxylate. L-1-Pyrroline-3-hydroxy-5-carboxylate + NADP+ + 2 H2O <=> L-erythro-4-Hydroxyglutamate + NADPH + H+ (R04445, EC 1.2.1.88). Catalysed by RHH-type transcriptional regulator, proline utilization regulon repressor / proline dehydrogenase / delta 1-pyrroline-5-carboxylate dehydrogenase: dqs_3904.
L-erythro-4-Hydroxyglutamate <=> L-4-Hydroxyglutamate semialdehyde. L-erythro-4-Hydroxyglutamate + NADH + H+ <=> L-4-Hydroxyglutamate semialdehyde + NAD+ + H2O (R05051, EC 1.2.1.88). Catalysed by RHH-type transcriptional regulator, proline utilization regulon repressor / proline dehydrogenase / delta 1-pyrroline-5-carboxylate dehydrogenase: dqs_3904.
(4R)-4-Hydroxy-2-oxoglutarate <=> L-erythro-4-Hydroxyglutamate. D-Aspartate + (4R)-4-Hydroxy-2-oxoglutarate <=> Oxaloacetate + L-erythro-4-Hydroxyglutamate (R05053, EC 2.6.1.21). Catalysed by D-alanine transaminase: dqs_0190.
Glyoxylate <=> Glycolate. Glycolate + Acceptor <=> Glyoxylate + Reduced acceptor (R00476, EC 1.1.99.14). Catalysed by glycolate dehydrogenase FAD-linked subunit: dqs_1099; glycolate dehydrogenase FAD-binding subunit: dqs_1101; glycolate dehydrogenase iron-sulfur subunit: dqs_1102.
Hydroxypyruvate <=> 2-Hydroxy-3-oxopropanoate (R01394, EC 5.3.1.22). Catalysed by hydroxypyruvate isomerase: dqs_1271.
Pyruvate <=> (S)-Lactate. (S)-Lactate + 2 Ferricytochrome c <=> Pyruvate + 2 Ferrocytochrome c + 2 H+ (R00196, EC 1.1.2.3). Catalysed by L-lactate dehydrogenase (cytochrome): dqs_1118.
Acetate <=> Acetyl adenylate. ATP + Acetate <=> Diphosphate + Acetyl adenylate (R00316, EC 6.2.1.1). Catalysed by acetyl-CoA synthetase: dqs_2558.
Acetyl adenylate <=> Acetyl-CoA. Acetyl adenylate + CoA <=> AMP + Acetyl-CoA (R00236, EC 6.2.1.1). Catalysed by acetyl-CoA synthetase: dqs_2558.
Acetaldehyde <=> Acetate. Acetaldehyde + NAD+ + H2O <=> Acetate + NADH + H+ (R00710, EC 1.2.1.3). Catalysed by aldehyde dehydrogenase (NAD+): dqs_0229, dqs_2991.
Acetaldehyde <=> Acetate. Acetaldehyde + NADP+ + H2O <=> Acetate + NADPH + H+ (R00711, EC 1.2.1.-). Catalysed by aldehyde dehydrogenase: dqs_3079.
Pyruvate <=> (R)-Lactate. (R)-Lactate + 2 Ferricytochrome c <=> Pyruvate + 2 Ferrocytochrome c + 2 H+ (R00197, EC 1.1.2.4). Catalysed by D-lactate dehydrogenase (cytochrome): dqs_3575.
Acetyl phosphate <=> Acetate. Acetyl phosphate + H2O <=> Acetate + Orthophosphate (R00317, EC 3.6.1.7). Catalysed by acylphosphatase: dqs_3342.
Pyruvate <=> Acetyl-CoA. Pyruvate + CoA + NAD+ <=> Acetyl-CoA + CO2 + NADH + H+ (R00209, EC 1.2.1.104). Catalysed by pyruvate dehydrogenase E1 component: dqs_1495; dihydrolipoyl dehydrogenase: dqs_1493, dqs_1680; pyruvate dehydrogenase E2 component (dihydrolipoyllysine-residue acetyltransferase): dqs_1494.
Pyruvate <=> (R)-Lactate. (R)-Lactate + Acceptor <=> Pyruvate + Reduced acceptor (R00297, EC 1.1.99.6). Catalysed by D-lactate dehydrogenase: dqs_1274.
Pyruvate <=> L-Cysteine. L-Cysteine + H2O <=> Hydrogen sulfide + Pyruvate + Ammonia (R00782, EC 4.4.1.13). Catalysed by cysteine-S-conjugate beta-lyase: dqs_3519.
L-Cystine <=> Thiocysteine. L-Cystine + H2O <=> Pyruvate + Ammonia + Thiocysteine (R02408, EC 4.4.1.13). Catalysed by cysteine-S-conjugate beta-lyase: dqs_3519.
Pyruvate <=> D-Alanine. D-Alanine + 2-Oxoglutarate <=> Pyruvate + D-Glutamate (R01148, EC 2.6.1.21). Catalysed by D-alanine transaminase: dqs_0190.
D-Alanine <=> D-Alanyl-D-alanine. ATP + 2 D-Alanine <=> ADP + Orthophosphate + D-Alanyl-D-alanine (R01150, EC 6.3.2.4). Catalysed by D-alanine-D-alanine ligase: dqs_0957.
Pyruvate <=> D-Alanine. D-Amino acid + Pyruvate <=> 2-Oxo acid + D-Alanine (R01344, EC 2.6.1.21). Catalysed by D-alanine transaminase: dqs_0190.
Pyruvate <=> Mercaptopyruvate. Mercaptopyruvate + Thioredoxin <=> Hydrogen sulfide + Pyruvate + Thioredoxin disulfide (R03105, EC 2.8.1.2). Catalysed by thiosulfate/3-mercaptopyruvate sulfurtransferase: dqs_2502, dqs_2889.
L-Cysteine + [Enzyme]-cysteine <=> [Enzyme]-S-sulfanylcysteine. [Enzyme]-cysteine + L-Cysteine <=> [Enzyme]-S-sulfanylcysteine + L-Alanine (R07460, EC 2.8.1.7). Catalysed by cysteine desulfurase: dqs_0562, dqs_2171, dqs_2172.
Phosphoenolpyruvate <=> Pyruvate. Nucleoside triphosphate + Pyruvate <=> NDP + Phosphoenolpyruvate (R02320, EC 2.7.1.40). Catalysed by pyruvate kinase: dqs_2981.
Oxaloacetate <=> L-Aspartate. L-Aspartate + H2O + Oxygen <=> Oxaloacetate + Ammonia + Hydrogen peroxide (R00357, EC 1.4.3.16). Catalysed by L-aspartate oxidase: dqs_1754.
Glyoxylate <=> Glycolate. Glycolate + NAD+ <=> Glyoxylate + NADH + H+ (R00717, EC 1.1.1.29). Catalysed by glycerate dehydrogenase: dqs_0896.
2-Oxoglutarate <=> Succinyl-CoA. 2-Oxoglutarate + CoA + NAD+ <=> Succinyl-CoA + CO2 + NADH + H+ (R08549, EC 1.2.1.105). Catalysed by 2-oxoglutarate dehydrogenase E1 component: dqs_1678; dihydrolipoyl dehydrogenase: dqs_1493, dqs_1680; 2-oxoglutarate dehydrogenase E2 component (dihydrolipoamide succinyltransferase): dqs_1679.
D-Glutamate <=> D-Glutamine. D-Glutamine + H2O <=> D-Glutamate + Ammonia (R01579, EC 3.5.1.38). Catalysed by glutamin-(asparagin-)ase: dqs_0449.
5'-Methylthioadenosine <=> 5'-S-Methyl-5'-thioinosine. 5'-Methylthioadenosine + H2O <=> 5'-S-Methyl-5'-thioinosine + Ammonia (R09660, EC 3.5.4.31). Catalysed by 5-methylthioadenosine/S-adenosylhomocysteine deaminase: dqs_2747.
5'-S-Methyl-5'-thioinosine <=> S-Methyl-5-thio-D-ribose 1-phosphate. 5'-S-Methyl-5'-thioinosine + Orthophosphate <=> Hypoxanthine + S-Methyl-5-thio-D-ribose 1-phosphate (R09668, EC 2.4.2.44). Catalysed by 5'-methylthioinosine phosphorylase: dqs_2153.
2-Hydroxy-2,4-pentadienoate <=> 2-Hydroxy-6-oxonona-2,4-diene-1,9-dioate. 2-Hydroxy-2,4-pentadienoate + Succinate <=> 2-Hydroxy-6-oxonona-2,4-diene-1,9-dioate + H2O (R02603, EC 3.7.1.14). Catalysed by 2-hydroxy-6-oxonona-2,4-dienedioate hydrolase: dqs_2131.
2-Hydroxy-2,4-pentadienoate <=> 2-Hydroxy-6-oxoocta-2,4,7-trienoate. 2-Hydroxy-6-oxoocta-2,4,7-trienoate + H2O <=> 2-Hydroxy-2,4-pentadienoate + Acrylic acid (R05362, EC 3.7.1.9). Catalysed by 2-hydroxymuconate-semialdehyde hydrolase: dqs_2123.
2-Hydroxy-6-oxoocta-2,4,7-trienoate <=> 3-Vinylcatechol. 3-Vinylcatechol + Oxygen <=> 2-Hydroxy-6-oxoocta-2,4,7-trienoate (R05404, EC 1.13.11.2). Catalysed by catechol 2,3-dioxygenase: dqs_1994, dqs_2011, dqs_2582.
2-Methylpropanoyl-CoA <=> 2-Methylprop-2-enoyl-CoA. 2-Methylpropanoyl-CoA + Acceptor <=> 2-Methylprop-2-enoyl-CoA + Reduced acceptor (R02661, EC 1.3.8.1, 1.3.8.7). Catalysed by butyryl-CoA dehydrogenase: dqs_0405; acyl-CoA dehydrogenase: dqs_2086.
2-Methylprop-2-enoyl-CoA <=> (S)-3-Hydroxyisobutyryl-CoA. 2-Methylprop-2-enoyl-CoA + H2O <=> (S)-3-Hydroxyisobutyryl-CoA (R04224, EC 4.2.1.17). Catalysed by enoyl-CoA hydratase: dqs_0860, dqs_2082; 3-hydroxyacyl-CoA dehydrogenase / enoyl-CoA hydratase / 3-hydroxybutyryl-CoA epimerase: dqs_0476.
(S)-Methylmalonate semialdehyde <=> Methylmalonate. (S)-Methylmalonate semialdehyde + NAD+ + H2O <=> Methylmalonate + NADH + H+ (R03869, EC 1.2.1.3). Catalysed by aldehyde dehydrogenase (NAD+): dqs_0229, dqs_2991.
(S)-Methylmalonate semialdehyde <=> L-3-Aminoisobutanoate. L-Alanine + (S)-Methylmalonate semialdehyde <=> Pyruvate + L-3-Aminoisobutanoate (R04187, EC 2.6.1.18). Catalysed by beta-alanine--pyruvate transaminase: dqs_2229.
(9Z,12Z,15Z)-Octadecatrienoic acid <=> Phosphatidylcholine. Phosphatidylcholine + H2O <=> 1-Acyl-sn-glycero-3-phosphocholine + (9Z,12Z,15Z)-Octadecatrienoic acid (R07859, EC 3.1.1.4). Catalysed by phospholipase A1/A2: dqs_3347.
Phosphatidylcholine <=> Phosphatidate. Phosphatidylcholine + H2O <=> Phosphatidate + Choline (R01310, EC 3.1.4.4). Catalysed by phospholipase D1/2: dqs_1932.
(9Z,12Z,15Z)-Octadecatrienoic acid <=> Phosphatidylcholine. Phosphatidylcholine + H2O <=> 2-Acyl-sn-glycero-3-phosphocholine + (9Z,12Z,15Z)-Octadecatrienoic acid (R07860, EC 3.1.1.32). Catalysed by phospholipase A1/A2: dqs_3347.
D-Phenylalanine <=> Phenylpyruvate. D-Phenylalanine + H2O + Quinone <=> Phenylpyruvate + Ammonia + Hydroquinone (R01374, EC 1.4.5.1). Catalysed by D-amino-acid dehydrogenase: dqs_1041, dqs_4068.
Phenylpyruvate <=> 2-Hydroxyphenylacetate. Phenylpyruvate + Oxygen <=> 2-Hydroxyphenylacetate + CO2 (R01372, EC 1.13.11.27). Catalysed by 4-hydroxyphenylpyruvate dioxygenase: dqs_1308.
D-Phenylalanine <=> Phenylpyruvate. D-Phenylalanine + 2-Oxoglutarate <=> Phenylpyruvate + D-Glutamate (R01582, EC 2.6.1.21). Catalysed by D-alanine transaminase: dqs_0190.
2-Phenylacetamide <=> Phenylacetic acid. 2-Phenylacetamide + H2O <=> Phenylacetic acid + Ammonia (R02540, EC 3.5.1.4). Catalysed by amidase: dqs_2111, dqs_2487.
Phenylacetic acid <=> Phenylacetaldehyde. Phenylacetaldehyde + NAD+ + H2O <=> Phenylacetic acid + NADH + H+ (R02536, EC 1.2.1.39). Catalysed by phenylacetaldehyde dehydrogenase: dqs_2381, dqs_3156.
2,5-Dihydroxybenzoate <=> Maleylpyruvate. 2,5-Dihydroxybenzoate + Oxygen <=> Maleylpyruvate (R02656, EC 1.13.11.4). Catalysed by gentisate 1,2-dioxygenase: dqs_2564.
Maleylpyruvate <=> 3-Fumarylpyruvate (R03868, EC 5.2.1.4). Catalysed by maleylpyruvate isomerase: dqs_2567.
3-Fumarylpyruvate <=> Fumarate + Pyruvate. 3-Fumarylpyruvate + H2O <=> Fumarate + Pyruvate (R01085, EC 3.7.1.20). Catalysed by fumarylpyruvate hydrolase: dqs_0688, dqs_2565.
L-Phenylalanine <=> 2-Phenylacetamide. L-Phenylalanine + Oxygen <=> 2-Phenylacetamide + CO2 (R00698, EC 1.11.1.21). Catalysed by catalase-peroxidase: dqs_3125.
(S)-4-Hydroxymandelate <=> 4-Hydroxyphenylglyoxylate. (S)-4-Hydroxymandelate + Oxygen <=> 4-Hydroxyphenylglyoxylate + Hydrogen peroxide (R06633, EC 1.1.3.46). Catalysed by 4-hydroxymandelate oxidase: dqs_0678.
4-Hydroxyphenylacetaldehyde <=> 4-Hydroxyphenylacetate. 4-Hydroxyphenylacetaldehyde + NAD+ + H2O <=> 4-Hydroxyphenylacetate + NADH + H+ (R02695, EC 1.2.1.39). Catalysed by phenylacetaldehyde dehydrogenase: dqs_2381, dqs_3156.
Ferulate <=> Feruloyl-CoA. Ferulate + CoA + ATP <=> Feruloyl-CoA + Products of ATP breakdown (R05744, EC 6.2.1.34). Catalysed by trans-feruloyl-CoA synthase: dqs_2652.
4-Coumaryl alcohol <=> p-Hydroxyphenyl lignin (R04007, EC 1.11.1.21). Catalysed by catalase-peroxidase: dqs_3125.
Coniferyl alcohol <=> Guaiacyl lignin (R02596, EC 1.11.1.21). Catalysed by catalase-peroxidase: dqs_3125.
Sinapyl alcohol <=> Syringyl lignin (R03919, EC 1.11.1.21). Catalysed by catalase-peroxidase: dqs_3125.
Itaconate <=> Itaconyl-CoA. ATP + Itaconate + CoA <=> ADP + Orthophosphate + Itaconyl-CoA (R02404, EC 6.2.1.5). Catalysed by succinyl-CoA synthetase alpha subunit: dqs_3470; succinyl-CoA synthetase beta subunit: dqs_3471.
D-Fructose 6-phosphate <=> D-Fructose 1,6-bisphosphate. Diphosphate + D-Fructose 6-phosphate <=> Orthophosphate + D-Fructose 1,6-bisphosphate (R00764, EC 2.7.1.90). Catalysed by ATP-dependent phosphofructokinase / diphosphate-dependent phosphofructokinase: dqs_1597.
GTP <=> Guanosine 3'-diphosphate 5'-triphosphate. ATP + GTP <=> AMP + Guanosine 3'-diphosphate 5'-triphosphate (R00429, EC 2.7.6.5). Catalysed by GTP pyrophosphokinase: dqs_1838; GTP diphosphokinase / guanosine-3',5'-bis(diphosphate) 3'-diphosphatase: dqs_4094.
Guanosine 3'-diphosphate 5'-triphosphate <=> Guanosine 3',5'-bis(diphosphate). Guanosine 3'-diphosphate 5'-triphosphate + H2O <=> Guanosine 3',5'-bis(diphosphate) + Orthophosphate (R03409, EC 3.6.1.11, 3.6.1.40). Catalysed by exopolyphosphatase / guanosine-5'-triphosphate,3'-diphosphate pyrophosphatase: dqs_1840.
Guanosine 3',5'-bis(diphosphate) <=> GDP. Guanosine 3',5'-bis(diphosphate) + H2O <=> GDP + Diphosphate (R00336, EC 3.1.7.2). Catalysed by GTP diphosphokinase / guanosine-3',5'-bis(diphosphate) 3'-diphosphatase: dqs_4094.
GDP <=> GTP. GTP + Pyruvate <=> GDP + Phosphoenolpyruvate (R00430, EC 2.7.1.40). Catalysed by pyruvate kinase: dqs_2981.
GTP <=> 3',5'-Cyclic GMP. GTP <=> 3',5'-Cyclic GMP + Diphosphate (R00434, EC 4.6.1.1). Catalysed by adenylate cyclase: dqs_0697, dqs_3763.
Guanine <=> GMP. GMP + Diphosphate <=> Guanine + 5-Phospho-alpha-D-ribose 1-diphosphate (R01229, EC 2.4.2.8). Catalysed by hypoxanthine phosphoribosyltransferase: dqs_3815.
Xanthine <=> Xanthosine 5'-phosphate. Xanthosine 5'-phosphate + Diphosphate <=> Xanthine + 5-Phospho-alpha-D-ribose 1-diphosphate (R02142, EC 2.4.2.8). Catalysed by hypoxanthine phosphoribosyltransferase: dqs_3815.
Xanthosine 5'-phosphate <=> Xanthosine. Xanthosine 5'-phosphate + H2O <=> Xanthosine + Orthophosphate (R02719, EC 3.1.3.5). Catalysed by 5'-nucleotidase: dqs_1606; 5'/3'-nucleotidase: dqs_1197.
Xanthosine <=> Xanthine. Xanthosine + Orthophosphate <=> Xanthine + alpha-D-Ribose 1-phosphate (R02297, EC 2.4.2.1). Catalysed by purine/pyrimidine-nucleoside phosphorylase: dqs_2317.
dGTP <=> dGMP. dGTP + H2O <=> dGMP + Diphosphate (R01855, EC 3.6.1.-). Catalysed by XTP/dITP diphosphohydrolase: dqs_4107.
dGTP <=> Deoxyguanosine. dGTP + H2O <=> Deoxyguanosine + Triphosphate (R01856, EC 3.1.5.1). Catalysed by dGTPase: dqs_3788.
Deoxyguanosine <=> dGMP. dGMP + H2O <=> Deoxyguanosine + Orthophosphate (R01968, EC 3.1.3.5). Catalysed by 5'-nucleotidase: dqs_1606; 5'/3'-nucleotidase: dqs_1197.
Dihydrofolate <=> Folate. Dihydrofolate + NAD+ <=> Folate + NADH + H+ (R02235, EC 1.5.1.3). Catalysed by dihydrofolate reductase: dqs_3335.
Folate <=> Tetrahydrofolate. Tetrahydrofolate + 2 NAD+ <=> Folate + 2 NADH + 2 H+ (R00937, EC 1.5.1.3). Catalysed by dihydrofolate reductase: dqs_3335.
Tetrahydrofolate <=> 10-Formyltetrahydrofolate. 10-Formyltetrahydrofolate + H2O <=> Formate + Tetrahydrofolate (R00944, EC 3.5.1.10). Catalysed by formyltetrahydrofolate deformylase: dqs_3893.
Tetrahydrofolate <=> 10-Formyltetrahydrofolate. L-Methionyl-tRNA + 10-Formyltetrahydrofolate <=> Tetrahydrofolate + N-Formylmethionyl-tRNA (R03940, EC 2.1.2.9). Catalysed by methionyl-tRNA formyltransferase: dqs_0110.
Tetrahydrofolate <=> 5,10-Methenyltetrahydrofolate. 5'-Phosphoribosylglycinamide + 5,10-Methenyltetrahydrofolate + H2O <=> 5'-Phosphoribosyl-N-formylglycinamide + Tetrahydrofolate (R04326, EC 2.1.2.2). Catalysed by phosphoribosylglycinamide formyltransferase 1: dqs_3256.
Folate <=> Tetrahydrofolate. Tetrahydrofolate + 2 NADP+ <=> Folate + 2 NADPH + 2 H+ (R00940, EC 1.5.1.3). Catalysed by dihydrofolate reductase: dqs_3335.
Dihydrofolate <=> Folate. Dihydrofolate + NADP+ <=> Folate + NADPH + H+ (R02236, EC 1.5.1.3). Catalysed by dihydrofolate reductase: dqs_3335.
L-Methionine <=> Methanethiol. O-Acetyl-L-homoserine + Methanethiol <=> L-Methionine + Acetate (R00651, EC 2.5.1.49). Catalysed by O-acetylhomoserine (thiol)-lyase: dqs_0483, dqs_1546, dqs_2326.
Thiosulfate <=> Sulfite. Thiosulfate + Cyanide ion <=> Sulfite + Thiocyanate (R01931, EC 2.8.1.1). Catalysed by thiosulfate/3-mercaptopyruvate sulfurtransferase: dqs_2502, dqs_2889.
Sulfate <=> Adenylyl sulfate. ADP + Sulfate <=> Orthophosphate + Adenylyl sulfate (R00530, EC 2.7.7.5). Catalysed by sulfate adenylyltransferase (ADP) / ATP adenylyltransferase: dqs_1650.
Adenylyl sulfate <=> P1,P4-Bis(5'-adenosyl)tetraphosphate. Adenylyl sulfate + ATP <=> Sulfate + P1,P4-Bis(5'-adenosyl)tetraphosphate (R01618, EC 2.7.7.53). Catalysed by sulfate adenylyltransferase (ADP) / ATP adenylyltransferase: dqs_1650.
P1,P4-Bis(5'-adenosyl)tetraphosphate <=> ADP. P1,P4-Bis(5'-adenosyl)tetraphosphate + H2O <=> 2 ADP (R00125, EC 3.6.1.41). Catalysed by bis(5'-nucleosyl)-tetraphosphatase (symmetrical): dqs_0924.
AMP <=> Adenine. AMP + H2O <=> Adenine + D-Ribose 5-phosphate (R00182, EC 3.2.2.4). Catalysed by AMP nucleosidase: dqs_0126.
AMP <=> Adenosine. ATP + Adenosine <=> ADP + AMP (R00185, EC 2.7.1.20). Catalysed by adenosine kinase: dqs_0928.
Adenosine <=> Adenine. Adenosine + Orthophosphate <=> Adenine + alpha-D-Ribose 1-phosphate (R01561, EC 2.4.2.1). Catalysed by purine-nucleoside/S-methyl-5'-thioadenosine phosphorylase / adenosine deaminase: dqs_1121; purine/pyrimidine-nucleoside phosphorylase: dqs_2317.
P1,P4-Bis(5'-adenosyl)tetraphosphate <=> ADP. ADP + ATP <=> Orthophosphate + P1,P4-Bis(5'-adenosyl)tetraphosphate (R00126, EC 2.7.7.53). Catalysed by sulfate adenylyltransferase (ADP) / ATP adenylyltransferase: dqs_1650.
ATP <=> 3',5'-Cyclic AMP. ATP <=> 3',5'-Cyclic AMP + Diphosphate (R00089, EC 4.6.1.1). Catalysed by adenylate cyclase: dqs_0697, dqs_3763.
dATP <=> dADP. dATP + Pyruvate <=> dADP + Phosphoenolpyruvate (R01138, EC 2.7.1.40). Catalysed by pyruvate kinase: dqs_2981.
dADP <=> dAMP. ATP + dAMP <=> ADP + dADP (R01547, EC 2.7.4.3). Catalysed by adenylate kinase: dqs_1596.
dAMP <=> Deoxyadenosine. dAMP + H2O <=> Deoxyadenosine + Orthophosphate (R02088, EC 3.1.3.5). Catalysed by 5'-nucleotidase: dqs_1606; 5'/3'-nucleotidase: dqs_1197.
Methanesulfonic acid <=> Sulfite. Methanesulfonic acid + NADH + H+ + Oxygen <=> Formaldehyde + NAD+ + Sulfite + H2O (R09513, EC 1.14.13.111). Catalysed by toluene monooxygenase system ferredoxin subunit: dqs_2762.
Methanesulfonic acid <=> Sulfite. Methanesulfonic acid + Reduced FMN + Oxygen <=> FMN + Sulfite + H2O + Formaldehyde (R10206, EC 1.14.14.34, 1.14.14.5). Catalysed by alkanesulfonate monooxygenase: dqs_2519, dqs_2531.
Cob(I)yrinate a,c diamide <=> Adenosyl cobyrinate a,c diamide. Cob(I)yrinate a,c diamide + ATP <=> Adenosyl cobyrinate a,c diamide + Triphosphate (R05220, EC 2.5.1.17). Catalysed by cob(I)alamin adenosyltransferase: dqs_2916; cob(I)alamin adenosyltransferase: dqs_3695.
Hypoxanthine <=> Adenine. Adenine + H2O <=> Hypoxanthine + Ammonia (R01244, EC 3.5.4.2). Catalysed by adenine deaminase: dqs_0250.
IMP <=> Hypoxanthine. IMP + Diphosphate <=> Hypoxanthine + 5-Phospho-alpha-D-ribose 1-diphosphate (R01132, EC 2.4.2.8). Catalysed by hypoxanthine phosphoribosyltransferase: dqs_3815.
Dimethylallyl diphosphate <=> tRNA containing 6-isopentenyladenosine. Dimethylallyl diphosphate + tRNA adenine <=> Diphosphate + tRNA containing 6-isopentenyladenosine (R01122, EC 2.5.1.75). Catalysed by tRNA dimethylallyltransferase: dqs_3263.
3-Methyl-2-oxobutanoic acid <=> L-Valine. L-Valine + Pyruvate <=> 3-Methyl-2-oxobutanoic acid + L-Alanine (R01215, EC 2.6.1.66). Catalysed by alanine-synthesizing transaminase: dqs_2211.
D-Fructose 1-phosphate <=> Glycerone phosphate. D-Fructose 1-phosphate <=> Glycerone phosphate + D-Glyceraldehyde (R02568, EC 4.1.2.13). Catalysed by fructose-bisphosphate aldolase, class II: dqs_2982.
D-Mannose <=> D-Mannose 6-phosphate. Protein N(pi)-phospho-L-histidine + D-Mannose <=> Protein histidine + D-Mannose 6-phosphate (R02630, EC 2.7.1.191). Catalysed by mannose PTS system EIIA component: dqs_3931.
beta-D-Glucose <=> beta-D-Glucose 6-phosphate. ATP + beta-D-Glucose <=> ADP + beta-D-Glucose 6-phosphate (R01600, EC 2.7.1.2). Catalysed by glucokinase: dqs_1949, dqs_2443.
CTP <=> CMP. CTP + H2O <=> CMP + Diphosphate (R00515, EC 3.6.1.-). Catalysed by nucleoside triphosphate pyrophosphatase: dqs_3754.
CMP <=> Cytidine. CMP + H2O <=> Cytidine + Orthophosphate (R00511, EC 3.1.3.5). Catalysed by 5'-nucleotidase: dqs_1606; 5'/3'-nucleotidase: dqs_1197.
Uracil <=> Cytosine. Cytosine + H2O <=> Uracil + Ammonia (R00974, EC 3.5.4.1). Catalysed by cytosine/creatinine deaminase: dqs_3920.
Cytidine <=> Cytosine. Cytidine + Orthophosphate <=> Cytosine + alpha-D-Ribose 1-phosphate (R02296, EC 2.4.2.2). Catalysed by purine/pyrimidine-nucleoside phosphorylase: dqs_2317.
dCTP <=> dUTP. dCTP + H2O <=> dUTP + Ammonia (R02325, EC 3.5.4.13). Catalysed by dCTP deaminase: dqs_3337.
dUDP <=> dUMP. ATP + dUMP <=> ADP + dUDP (R02098, EC 2.7.4.9). Catalysed by dTMP kinase: dqs_1718.
D-Lysine <=> 6-Amino-2-oxohexanoate. D-Lysine + 2-Oxo acid <=> 6-Amino-2-oxohexanoate + D-Amino acid (R02851, EC 2.6.1.21). Catalysed by D-alanine transaminase: dqs_0190.
L-Serine <=> 5,10-Methylenetetrahydromethanopterin. L-Serine + 5,6,7,8-Tetrahydromethanopterin <=> 5,10-Methylenetetrahydromethanopterin + Glycine + H2O (R09099, EC 2.1.2.1). Catalysed by glycine hydroxymethyltransferase: dqs_2940.
D-Glycerate <=> 2-Hydroxy-3-oxopropanoate. D-Glycerate + NAD+ <=> 2-Hydroxy-3-oxopropanoate + NADH + H+ (R01745, EC 1.1.1.60). Catalysed by 2-hydroxy-3-oxopropionate reductase: dqs_3502.
D-Glycerate <=> 2-Hydroxy-3-oxopropanoate. D-Glycerate + NADP+ <=> 2-Hydroxy-3-oxopropanoate + NADPH + H+ (R01747, EC 1.1.1.60). Catalysed by 2-hydroxy-3-oxopropionate reductase: dqs_3502.
N-Acetyl-D-glucosamine <=> N-Acetyl-alpha-D-glucosamine 1-phosphate. N-Acetyl-D-glucosamine + ATP <=> N-Acetyl-alpha-D-glucosamine 1-phosphate + ADP (R08968, EC 2.7.1.162, 2.7.1.-). Catalysed by N-acetylmuramate 1-kinase: dqs_3028.
Chitobiose <=> N-Acetyl-D-glucosamine. Chitobiose + H2O <=> 2 N-Acetyl-D-glucosamine (R00022, EC 3.2.1.52). Catalysed by beta-N-acetylhexosaminidase: dqs_0770, dqs_1772.
Uroporphyrinogen I <=> Coproporphyrinogen I. Uroporphyrinogen I <=> Coproporphyrinogen I + 4 CO2 (R04972, EC 4.1.1.37). Catalysed by uroporphyrinogen decarboxylase: dqs_4122.
Heme <=> Heme O. Heme + H2O + trans,trans-Farnesyl diphosphate <=> Heme O + Diphosphate (R07411, EC 2.5.1.141). Catalysed by heme o synthase: dqs_3432.
Heme O <=> Heme A. Heme O + H2O + 2 Acceptor <=> Heme A + 2 Reduced acceptor (R07412, EC 1.17.99.9). Catalysed by heme a synthase: dqs_3433.
Hydroxyproline <=> L-1-Pyrroline-3-hydroxy-5-carboxylate. Hydroxyproline + NAD+ <=> L-1-Pyrroline-3-hydroxy-5-carboxylate + NADH + H+ (R03291, EC 1.5.1.2). Catalysed by pyrroline-5-carboxylate reductase: dqs_3609.
Hydroxyproline <=> L-1-Pyrroline-3-hydroxy-5-carboxylate. Hydroxyproline + NADP+ <=> L-1-Pyrroline-3-hydroxy-5-carboxylate + NADPH + H+ (R03293, EC 1.5.1.2). Catalysed by pyrroline-5-carboxylate reductase: dqs_3609.
alpha-D-Ribose 1-phosphate <=> D-Ribose 5-phosphate (R01057, EC 5.4.2.2). Catalysed by phosphomannomutase / phosphoglucomutase: dqs_2913.
UMP <=> UTP. UTP + H2O <=> UMP + Diphosphate (R00662, EC 3.6.1.-). Catalysed by nucleoside triphosphate pyrophosphatase: dqs_3754; UTP pyrophosphatase: dqs_0730.
UMP <=> Uridine. UMP + H2O <=> Uridine + Orthophosphate (R00963, EC 3.1.3.5). Catalysed by 5'-nucleotidase: dqs_1606; 5'/3'-nucleotidase: dqs_1197.
UMP <=> Uracil. UMP + Diphosphate <=> Uracil + 5-Phospho-alpha-D-ribose 1-diphosphate (R00966, EC 2.4.2.9). Catalysed by uracil phosphoribosyltransferase: dqs_3918; pyrimidine operon attenuation protein / uracil phosphoribosyltransferase: dqs_3604.
Thiamin diphosphate <=> Thiamin monophosphate. Thiamin diphosphate + H2O <=> Thiamin monophosphate + Orthophosphate (R00615, EC 3.6.1.-). Catalysed by ribosome biogenesis GTPase / thiamine phosphate phosphatase: dqs_1639.
Thiamin diphosphate <=> Thiamin triphosphate. Thiamin diphosphate + ADP <=> Thiamin triphosphate + AMP (R11319, EC 2.7.4.3). Catalysed by adenylate kinase: dqs_1596.
Inositol 1-phosphate <=> myo-Inositol. Inositol 1-phosphate + H2O <=> myo-Inositol + Orthophosphate (R01185, EC 3.1.3.25). Catalysed by myo-inositol-1(or 4)-monophosphatase: dqs_2176, dqs_2972.
Triacylated phosphatidyl-myo-inositol dimannoside <=> Triacylated phosphatidyl-myo-inositol trimannoside. GDP-D-mannose + Triacylated phosphatidyl-myo-inositol dimannoside <=> GDP + Triacylated phosphatidyl-myo-inositol trimannoside (R11994, EC 2.4.1.-). Catalysed by alpha-1,6-mannosyltransferase: dqs_1937.
Menaquinone <=> Menaquinol. Menaquinone + H+ + NADH <=> Menaquinol + NAD+ (R02964, EC 1.6.5.2). Catalysed by NAD(P)H dehydrogenase (quinone): dqs_1600, dqs_1706; NAD(P)H dehydrogenase (quinone): dqs_3103, dqs_3296, dqs_3659.
4-Hydroxybenzoate <=> 4-Hydroxybenzaldehyde. 4-Hydroxybenzaldehyde + NAD+ + H2O <=> 4-Hydroxybenzoate + NADH + H+ (R01293, EC 1.2.1.28). Catalysed by benzaldehyde dehydrogenase (NAD): dqs_2617.
3,4-Dihydroxybenzoate <=> 4-Carboxy-2-hydroxymuconate semialdehyde. 3,4-Dihydroxybenzoate + Oxygen <=> 4-Carboxy-2-hydroxymuconate semialdehyde (R01632, EC 1.13.11.8). Catalysed by protocatechuate 4,5-dioxygenase, alpha chain: dqs_2680, dqs_2695; protocatechuate 4,5-dioxygenase, beta chain: dqs_2679, dqs_2694.
4-Hydroxybenzoate <=> 3,4-Dihydroxybenzoate. 4-Hydroxybenzoate + Oxygen + NADPH + H+ <=> 3,4-Dihydroxybenzoate + NADP+ + H2O (R01298, EC 1.14.13.2). Catalysed by p-hydroxybenzoate 3-monooxygenase: dqs_2592.
2-Polyprenyl-6-methoxyphenol <=> 2-Polyprenyl-6-methoxy-1,4-benzoquinone. 2-Polyprenyl-6-methoxyphenol + Oxygen <=> 2-Polyprenyl-6-methoxy-1,4-benzoquinone + H2O (R08773, EC 1.14.13.-). Catalysed by 2-octaprenyl-6-methoxyphenol hydroxylase: dqs_3031.
2-Polyprenyl-6-methoxy-1,4-benzoquinone <=> 2-Polyprenyl-3-methyl-6-methoxy-1,4-benzoquinone. 2-Polyprenyl-6-methoxy-1,4-benzoquinone + S-Adenosyl-L-methionine <=> 2-Polyprenyl-3-methyl-6-methoxy-1,4-benzoquinone + S-Adenosyl-L-homocysteine (R08774). Catalysed by demethylmenaquinone methyltransferase / 2-methoxy-6-polyprenyl-1,4-benzoquinol methylase: dqs_0171, dqs_4092.
2-Polyprenyl-3-methyl-6-methoxy-1,4-benzoquinone <=> 2-Polyprenyl-3-methyl-5-hydroxy-6-methoxy-1,4-benzoquinone. 2-Polyprenyl-3-methyl-6-methoxy-1,4-benzoquinone + Reduced acceptor + Oxygen <=> 2-Polyprenyl-3-methyl-5-hydroxy-6-methoxy-1,4-benzoquinone + Acceptor + H2O (R08775, EC 1.14.13.-). Catalysed by 3-demethoxyubiquinol 3-hydroxylase: dqs_2897.
Links Ubiquinol and Ubiquinone. 2 Ubiquinol + Oxygen + 4 H+ <=> 2 Ubiquinone + 2 H2O + 4 H+ (R11325, EC 7.1.1.7). Catalysed by cytochrome bd ubiquinol oxidase subunit I: dqs_1347, dqs_1921; cytochrome bd ubiquinol oxidase subunit II: dqs_1346, dqs_1922.
meso-2,6-Diaminoheptanedioate <=> UDP-N-acetylmuramoyl-L-alanyl-gamma-D-glutamyl-meso-2,6-diaminopimelate. ATP + UDP-N-acetylmuramoyl-L-alanyl-D-glutamate + meso-2,6-Diaminoheptanedioate <=> ADP + Orthophosphate + UDP-N-acetylmuramoyl-L-alanyl-gamma-D-glutamyl-meso-2,6-diaminopimelate (R02788, EC 6.3.2.13). Catalysed by UDP-N-acetylmuramoyl-L-alanyl-D-glutamate--2,6-diaminopimelate ligase: dqs_0950.
UDP-N-acetylmuramoyl-L-alanyl-gamma-D-glutamyl-meso-2,6-diaminopimelate <=> UDP-N-acetylmuramoyl-L-alanyl-D-glutamyl-6-carboxy-L-lysyl-D-alanyl-D-alanine. ATP + UDP-N-acetylmuramoyl-L-alanyl-gamma-D-glutamyl-meso-2,6-diaminopimelate + D-Alanyl-D-alanine <=> ADP + Orthophosphate + UDP-N-acetylmuramoyl-L-alanyl-D-glutamyl-6-carboxy-L-lysyl-D-alanyl-D-alanine (R04617, EC 6.3.2.10). Catalysed by UDP-N-acetylmuramoyl-tripeptide--D-alanyl-D-alanine ligase: dqs_0951.

Name of this pathway: Metabolic pathways - Azoarcus olearius DQS-4
KEGG pathway aoa01100
